Tyrosine metabolism in Blautia hansenii (metagenomic species pangenome msp_0171)
Subsystem of Gut microbiome atlas model msp_0171, a genome-scale metabolic model of Blautia hansenii (metagenomic species pangenome msp_0171). It holds 5 reactions.
The model file names no subsystems; reactions are grouped by the subsystem or pathway that their identifiers have in BiGG, VMH, KEGG or MetaCyc, so a group may be only a fragment of its pathway.

1. L-Tyrosine carboxy-lyase, EC 4.1.1.25, 4.1.1.28
   H+ + L-Tyrosine → CO2 + Tyramine  (cytosol)

2. 3-Hydroxy-L-tyrosine carboxy-lyase, EC 4.1.1.25, 4.1.1.28
   H+ + L-Dopa → CO2 + Dopamine  (cytosol)

3. 4-hydroxyphenylacetate,NADH:oxygen oxidoreductase (3-hydroxylating), EC 1.14.13.3
   NADH + O2 + H+ + 4-Hydroxyphenylacetate → H2O + NAD + Homoprotocatechuate  (cytosol)

4. 3-Hydroxyphenylacetate,NADH:oxygen oxidoreductase (3-hydroxylating), EC 1.14.13.3
   NADH + O2 + H+ + 3-Hydroxyphenylacetate → H2O + NAD + Homoprotocatechuate  (cytosol)

5. 3,4-Dihydroxyphenylethyleneglycol:NAD+ oxidoreductase, EC 1.1.1.1
   NADH + H+ + 3,4-Dihydroxymandelaldehyde → NAD + 3,4-Dihydroxyphenylethyleneglycol  (cytosol)